One subsystem of v4.1.2 (Halion1/dFBA-Y.lipo), a genome-scale metabolic model of Yarrowia lipolytica: 42 reactions and 7 genes.

1. peroxisomal acyl-CoA thioesterase, EC 3.1.2.2
   decanoyl-CoA + H2O -> CoA + decanoate + H+  (peroxisome)
   Genes: YALI0F14729g
   Evidence: PMID 10092594
   Note: Reaction included due to orthology with S. cerevisiae gene, added by getModelFromHomology

2. peroxisomal acyl-CoA thioesterase, EC 3.1.2.2
   H2O + lauroyl-CoA -> CoA + H+ + laurate  (peroxisome)
   Genes: YALI0F14729g
   Evidence: PMID 10092594
   Note: Reaction included due to orthology with S. cerevisiae gene, added by getModelFromHomology

3. peroxisomal acyl-CoA thioesterase, EC 3.1.2.2
   H2O + palmitoyl-CoA -> CoA + H+ + palmitate  (peroxisome)
   Genes: YALI0F14729g
   Evidence: PMID 10092594
   KEGG R01274
   Note: Reaction included due to orthology with S. cerevisiae gene, added by getModelFromHomology

4. peroxisomal acyl-CoA thioesterase, EC 3.1.2.2
   H2O + myristoyl-CoA -> CoA + H+ + myristate  (peroxisome)
   Genes: YALI0F14729g
   Evidence: PMID 10092594
   Note: Reaction included due to orthology with S. cerevisiae gene, added by getModelFromHomology

5. peroxisomal acyl-CoA thioesterase, EC 3.1.2.2
   H2O + stearoyl-CoA -> CoA + H+ + stearate  (peroxisome)
   Genes: YALI0F14729g
   Evidence: PMID 10092594
   KEGG R08174
   Note: Reaction included due to orthology with S. cerevisiae gene, added by getModelFromHomology

6. peroxisomal acyl-CoA thioesterase, EC 3.1.2.2
   H2O + octanoyl-CoA -> CoA + H+ + octanoate  (peroxisome)
   Genes: YALI0F14729g
   Evidence: PMID 10092594
   Note: Reaction included due to orthology with S. cerevisiae gene, added by getModelFromHomology

7. enoyl-ACP reductase (butanoyl-ACP), EC 1.3.1.104
   H+ + NADPH + trans-but-2-enoyl-ACP -> NADP(+) + butanoyl-ACP  (mitochondrion)
   Genes: YALI0C19624g
   Evidence: PMID 11509667
   Note: Reaction included due to orthology and bidirectional BLAST with S. cerevisiae gene, added by getModelFromHomology

8. enoyl-ACP reductase (hexanoyl-ACP), EC 1.3.1.104
   H+ + NADPH + trans-hex-2-enoyl-ACP -> NADP(+) + hexanoyl-ACP  (mitochondrion)
   Genes: YALI0C19624g
   Evidence: PMID 11509667
   Note: Reaction included due to orthology and bidirectional BLAST with S. cerevisiae gene, added by getModelFromHomology

9. enoyl-ACP reductase (octanoyl-ACP), EC 1.3.1.104
   H+ + NADPH + trans-oct-2-enoyl-ACP -> NADP(+) + octanoyl-ACP  (mitochondrion)
   Genes: YALI0C19624g
   Evidence: PMID 11509667
   Note: Reaction included due to orthology and bidirectional BLAST with S. cerevisiae gene, added by getModelFromHomology

10. elongase I (3-oxotetradecanoyl-CoA), EC 2.3.1.199
   lauroyl-CoA + malonyl-CoA + H+ -> CO2 + CoA + 3-oxotetradecanoyl-CoA  (endoplasmic reticulum membrane)
   Genes: YALI0B20196g
   Evidence: PMID 22345606
   Note: Reaction included due to bidirectional BLAST with S. cerevisiae gene, added by getModelFromHomology

11. B-ketoacyl-CoA reductase ((S)-3-hydroxytetradecanoyl-CoA), EC 1.1.1.330
   H+ + 3-oxotetradecanoyl-CoA + NADPH -> NADP(+) + (S)-3-hydroxytetradecanoyl-CoA  (endoplasmic reticulum membrane)
   Genes: YALI0A06787g
   Evidence: PMID 22345606
   Note: Reaction included due to orthology and bidirectional BLAST with S. cerevisiae gene, added by getModelFromHomology

12. B-hydroxyacyl-CoA dehydratase (trans-tetradec-2-enoyl-CoA), EC 4.2.1.134
   (S)-3-hydroxytetradecanoyl-CoA <-> H2O + trans-tetradec-2-enoyl-CoA  (endoplasmic reticulum membrane)
   Genes: YALI0F11935g
   Evidence: PMID 22345606
   Note: Reaction included due to orthology with S. cerevisiae gene, added by getModelFromHomology

13. trans-2-enoyl-CoA reductase (n-C14:0CoA), EC 1.3.1.93
   H+ + NADPH + trans-tetradec-2-enoyl-CoA -> myristoyl-CoA + NADP(+)  (endoplasmic reticulum membrane)
   Genes: YALI0A04983g
   Evidence: PMID 22345606
   Note: Reaction included due to orthology with S. cerevisiae gene, added by getModelFromHomology

14. elongase I (3-oxopalmitoyl-CoA), EC 2.3.1.199
   malonyl-CoA + H+ + myristoyl-CoA -> CO2 + CoA + 3-oxopalmitoyl-CoA  (endoplasmic reticulum membrane)
   Genes: YALI0B20196g
   Evidence: PMID 22345606
   Note: Reaction included due to bidirectional BLAST with S. cerevisiae gene, added by getModelFromHomology

15. B-ketoacyl-CoA reductase ((S)-3-hydroxypalmitoyl-CoA), EC 1.1.1.330
   H+ + 3-oxopalmitoyl-CoA + NADPH -> NADP(+) + (S)-3-hydroxypalmitoyl-CoA  (endoplasmic reticulum membrane)
   Genes: YALI0A06787g
   Evidence: PMID 22345606
   Note: Reaction included due to orthology and bidirectional BLAST with S. cerevisiae gene, added by getModelFromHomology

16. B-hydroxyacyl-CoA dehydratase (trans-hexadec-2-enoyl-CoA), EC 4.2.1.134
   (S)-3-hydroxypalmitoyl-CoA <-> H2O + trans-hexadec-2-enoyl-CoA  (endoplasmic reticulum membrane)
   Genes: YALI0F11935g
   Evidence: PMID 22345606
   Note: Reaction included due to orthology with S. cerevisiae gene, added by getModelFromHomology

17. trans-2-enoyl-CoA reductase (n-C16:0CoA), EC 1.3.1.93
   H+ + NADPH + trans-hexadec-2-enoyl-CoA -> palmitoyl-CoA + NADP(+)  (endoplasmic reticulum membrane)
   Genes: YALI0A04983g
   Evidence: PMID 22345606
   Note: Reaction included due to orthology with S. cerevisiae gene, added by getModelFromHomology

18. elongase II (3-oxooctadecanoyl-CoA), EC 2.3.1.199
   malonyl-CoA + H+ + palmitoyl-CoA -> CO2 + CoA + 3-oxooctadecanoyl-CoA  (endoplasmic reticulum membrane)
   Genes: YALI0B20196g
   Evidence: PMID 22345606
   Note: Reaction included due to bidirectional BLAST with S. cerevisiae gene, added by getModelFromHomology

19. B-ketoacyl-CoA reductase (3-hydroxyoctadecanoyl-CoA), EC 1.1.1.330
   H+ + 3-oxooctadecanoyl-CoA + NADPH -> NADP(+) + 3-hydroxyoctadecanoyl-CoA  (endoplasmic reticulum membrane)
   Genes: YALI0A06787g
   Evidence: PMID 22345606
   Note: Reaction included due to orthology and bidirectional BLAST with S. cerevisiae gene, added by getModelFromHomology

20. B-hydroxyacyl-CoA dehydratase (trans-octadec-2-enoyl-CoA), EC 4.2.1.134
   3-hydroxyoctadecanoyl-CoA <-> H2O + trans-octadec-2-enoyl-CoA  (endoplasmic reticulum membrane)
   Genes: YALI0F11935g
   Evidence: PMID 22345606
   Note: Reaction included due to orthology with S. cerevisiae gene, added by getModelFromHomology

21. trans-2-enoyl-CoA reductase (n-C18:0CoA), EC 1.3.1.93
   H+ + NADPH + trans-octadec-2-enoyl-CoA -> stearoyl-CoA + NADP(+)  (endoplasmic reticulum membrane)
   Genes: YALI0A04983g
   Evidence: PMID 22345606
   Note: Reaction included due to orthology with S. cerevisiae gene, added by getModelFromHomology

22. elongase II or III (3-oxoicosanoyl-CoA), EC 2.3.1.199
   malonyl-CoA + H+ + stearoyl-CoA -> CO2 + CoA + 3-oxoicosanoyl-CoA  (endoplasmic reticulum membrane)
   Genes: YALI0B20196g
   Evidence: PMID 22345606
   Note: Reaction included due to orthology and bidirectional BLAST with S. cerevisiae gene, added by getModelFromHomology

23. B-ketoacyl-CoA reductase (3-hydroxyicosanoyl-CoA), EC 1.1.1.330
   H+ + 3-oxoicosanoyl-CoA + NADPH -> NADP(+) + 3-hydroxyicosanoyl-CoA  (endoplasmic reticulum membrane)
   Genes: YALI0A06787g
   Evidence: PMID 22345606
   Note: Reaction included due to orthology and bidirectional BLAST with S. cerevisiae gene, added by getModelFromHomology

24. B-hydroxyacyl-CoA dehydratase (trans-icos-2-enoyl-CoA), EC 4.2.1.134
   3-hydroxyicosanoyl-CoA <-> H2O + trans-icos-2-enoyl-CoA  (endoplasmic reticulum membrane)
   Genes: YALI0F11935g
   Evidence: PMID 22345606
   Note: Reaction included due to orthology with S. cerevisiae gene, added by getModelFromHomology

25. trans-2-enoyl-CoA reductase (n-C20:0CoA), EC 1.3.1.93
   H+ + NADPH + trans-icos-2-enoyl-CoA -> icosanoyl-CoA + NADP(+)  (endoplasmic reticulum membrane)
   Genes: YALI0A04983g
   Evidence: PMID 22345606
   Note: Reaction included due to orthology with S. cerevisiae gene, added by getModelFromHomology

26. elongase II or III (3-oxodocosanoyl-CoA), EC 2.3.1.199
   malonyl-CoA + H+ + icosanoyl-CoA -> CO2 + CoA + 3-oxodocosanoyl-CoA  (endoplasmic reticulum membrane)
   Genes: YALI0B20196g
   Evidence: PMID 22345606
   Note: Reaction included due to orthology and bidirectional BLAST with S. cerevisiae gene, added by getModelFromHomology

27. B-ketoacyl-CoA reductase (3-hydroxydocosanoyl-CoA), EC 1.1.1.330
   H+ + 3-oxodocosanoyl-CoA + NADPH -> NADP(+) + 3-hydroxydocosanoyl-CoA  (endoplasmic reticulum membrane)
   Genes: YALI0A06787g
   Evidence: PMID 22345606
   Note: Reaction included due to orthology and bidirectional BLAST with S. cerevisiae gene, added by getModelFromHomology

28. B-hydroxyacyl-CoA dehydratase (trans-docos-2-enoyl-CoA), EC 4.2.1.134
   3-hydroxydocosanoyl-CoA <-> H2O + trans-docos-2-enoyl-CoA  (endoplasmic reticulum membrane)
   Genes: YALI0F11935g
   Evidence: PMID 22345606
   Note: Reaction included due to orthology with S. cerevisiae gene, added by getModelFromHomology

29. trans-2-enoyl-CoA reductase (n-C22:0CoA), EC 1.3.1.93
   H+ + NADPH + trans-docos-2-enoyl-CoA -> docosanoyl-CoA + NADP(+)  (endoplasmic reticulum membrane)
   Genes: YALI0A04983g
   Evidence: PMID 22345606
   Note: Reaction included due to orthology with S. cerevisiae gene, added by getModelFromHomology

30. elongase II or III (3-oxotetracosanoyl-CoA), EC 2.3.1.199
   malonyl-CoA + H+ + docosanoyl-CoA -> CO2 + CoA + 3-oxotetracosanoyl-CoA  (endoplasmic reticulum membrane)
   Genes: YALI0B20196g
   Evidence: PMID 22345606
   Note: Reaction included due to orthology and bidirectional BLAST with S. cerevisiae gene, added by getModelFromHomology

31. B-ketoacyl-CoA reductase (3-hydroxytetracosanoyl-CoA), EC 1.1.1.330
   H+ + 3-oxotetracosanoyl-CoA + NADPH -> NADP(+) + 3-hydroxytetracosanoyl-CoA  (endoplasmic reticulum membrane)
   Genes: YALI0A06787g
   Evidence: PMID 22345606
   Note: Reaction included due to orthology and bidirectional BLAST with S. cerevisiae gene, added by getModelFromHomology

32. B-hydroxyacyl-CoA dehydratase (trans-tetracos-2-enoyl-CoA), EC 4.2.1.134
   3-hydroxytetracosanoyl-CoA <-> H2O + trans-tetracos-2-enoyl-CoA  (endoplasmic reticulum membrane)
   Genes: YALI0F11935g
   Evidence: PMID 22345606
   Note: Reaction included due to orthology with S. cerevisiae gene, added by getModelFromHomology

33. trans-2-enoyl-CoA reductase (n-C24:0CoA), EC 1.3.1.93
   H+ + NADPH + trans-tetracos-2-enoyl-CoA -> tetracosanoyl-CoA + NADP(+)  (endoplasmic reticulum membrane)
   Genes: YALI0A04983g
   Evidence: PMID 22345606
   Note: Reaction included due to orthology with S. cerevisiae gene, added by getModelFromHomology

34. elongase III (3-oxohexacosanoyl-CoA), EC 2.3.1.199
   malonyl-CoA + H+ + tetracosanoyl-CoA -> CO2 + CoA + 3-oxohexacosanoyl-CoA  (endoplasmic reticulum membrane)
   Genes: YALI0B20196g
   Evidence: PMID 22345606
   Note: Reaction included due to orthology and bidirectional BLAST with S. cerevisiae gene, added by getModelFromHomology

35. B-ketoacyl-CoA reductase ((S)-3-hydroxyhexacosanoyl-CoA), EC 1.1.1.330
   H+ + 3-oxohexacosanoyl-CoA + NADPH -> NADP(+) + (S)-3-hydroxyhexacosanoyl-CoA  (endoplasmic reticulum membrane)
   Genes: YALI0A06787g
   Evidence: PMID 22345606
   Note: Reaction included due to orthology and bidirectional BLAST with S. cerevisiae gene, added by getModelFromHomology

36. B-hydroxyacyl-CoA dehydratase (trans-hexacos-2-enoyl-CoA), EC 4.2.1.134
   (S)-3-hydroxyhexacosanoyl-CoA <-> H2O + trans-hexacos-2-enoyl-CoA  (endoplasmic reticulum membrane)
   Genes: YALI0F11935g
   Evidence: PMID 22345606
   Note: Reaction included due to orthology with S. cerevisiae gene, added by getModelFromHomology

37. trans-2-enoyl-CoA reductase (n-C26:0CoA), EC 1.3.1.93
   H+ + NADPH + trans-hexacos-2-enoyl-CoA -> NADP(+) + hexacosanoyl-CoA  (endoplasmic reticulum membrane)
   Genes: YALI0A04983g
   Evidence: PMID 22345606
   Note: Reaction included due to orthology with S. cerevisiae gene, added by getModelFromHomology

38. peroxisomal acyl-CoA thioesterase (4:0), EC 3.1.2.2
   H2O + butanoyl-CoA -> CoA + H+ + butyrate  (peroxisome)
   Genes: YALI0F14729g
   Evidence: PMID 16490786
   Note: Reaction included due to orthology with S. cerevisiae gene, added by getModelFromHomology

39. peroxisomal acyl-CoA thioesterase (6:0), EC 3.1.2.2
   H2O + hexanoyl-CoA -> CoA + H+ + hexanoate  (peroxisome)
   Genes: YALI0F14729g
   Evidence: PMID 16490786
   Note: Reaction included due to orthology with S. cerevisiae gene, added by getModelFromHomology

40. peroxisomal acyl-CoA thioesterase (16:1), EC 3.1.2.2
   H2O + palmitoleoyl-CoA -> CoA + H+ + palmitoleate  (peroxisome)
   Genes: YALI0F14729g
   Evidence: PMID 16490786
   Note: Reaction included due to orthology with S. cerevisiae gene, added by getModelFromHomology

41. peroxisomal acyl-CoA thioesterase (18:1), EC 3.1.2.2
   H2O + oleoyl-CoA -> CoA + H+ + oleate  (peroxisome)
   Genes: YALI0F14729g
   Evidence: PMID 16490786
   Note: Reaction included due to orthology with S. cerevisiae gene, added by getModelFromHomology

42. oleoyl-CoA desaturase (n-C18:1CoA - n-C18:2CoA), ER membrane, EC 1.14.19.1
   H+ + oxygen + NADH + oleoyl-CoA -> 2 H2O + NAD + linoleoyl-CoA  (endoplasmic reticulum membrane)
   Genes: YALI0C05951g
   Note: Manual curation from iYali4

Subsystem: Fatty acid elongation